sergej_iAOP358 (behzadk/ParaGEM): Valine, leucine and isoleucine biosynthesis
Organism: an organism or community that the file does not name
5 reactions.
The model file names no subsystems; reactions are grouped by the subsystem or pathway that their identifiers have in BiGG, VMH, KEGG or MetaCyc, so a group may be only a fragment of its pathway.

- Pyruvate + H+ + 2-Oxobutyrate → CO2 + 2-Aceto-2-hydroxybutanoate in the cytosol. 2-aceto-2-hydroxybutanoate synthase (EC 2.2.1.6), no gene assigned.
- 2,3-Dihydroxy-3-methylvalerate → H2O + 3MOP in the cytosol. (R)-2,3-Dihydroxy-3-methylpentanoate hydro-lyase (EC 4.2.1.9), no gene assigned.
- H2O + Acetyl-CoA + 3-Methyl-2-oxobutanoate → CoA + H+ + 2-Isopropylmalate in the cytosol. 3-Carboxy-3-hydroxy-4-methylpentanoate 3-methyl-2-oxobutanoate-lyase (EC 2.3.3.13, 4.1.3.12), no gene assigned.
- 2-Isopropylmalate ⇌ H2O + 2-Isopropylmaleate in the cytosol. 2-Isopropylmalate hydro-lyase (EC 4.2.1.33), no gene assigned.
- 3-Isopropylmalate ⇌ H2O + 2-Isopropylmaleate in the cytosol. 3-Isopropylmalate hydro-lyase (EC 4.2.1.33), no gene assigned.